AGORA 1.03 Acinetobacter radioresistens NIPH 2130: genome-scale metabolic model of Acinetobacter radioresistens NIPH 2130
AGORA reconstructs the metabolism of human gut microbes semi-automatically (Magnusdottir et al. 2017, PMID 27893703).

The model has 1425 reactions, 1221 metabolites and 852 genes. Metabolites by compartment: cytosol 1065, extracellular space 156.

Subsystems (reactions, genes):
- Transport, extracellular: 172, 77
- Glycerophospholipid metabolism: 164, 21
- Exchange/demand reaction: 164, 107
- Fatty acid synthesis: 142, 30
- Nucleotide interconversion: 63, 33
- Valine, leucine, and isoleucine metabolism: 36, 43
- Cell wall biosynthesis: 34, 20
- Folate metabolism: 30, 19
- Lipopolysaccharide biosynthesis: 30, 13
- Arginine and proline metabolism: 25, 31
- Glycolysis/gluconeogenesis: 24, 31
- Citric acid cycle: 22, 26
- Methionine and cysteine metabolism: 22, 20
- Phenylalanine metabolism: 22, 27
- NAD metabolism: 21, 17
- Ubiquinone and other terpenoid-quinone biosynthesis: 19, 17
- Peptide metabolism: 18, 4
- Glycine, serine, alanine, and threonine metabolism: 18, 25
- Reactions with no subsystem: 18, 33
- Pyruvate metabolism: 17, 23
- Vitamin B2 metabolism: 15, 16
- Butanoate metabolism: 14, 26
- Vitamin B6 metabolism: 14, 14
- Histidine metabolism: 14, 18
- Pentose phosphate pathway: 14, 10
- Tryptophan metabolism: 13, 17
- Vitamin B12 metabolism: 13, 8
- Purine synthesis: 12, 12
- Pyrimidine synthesis: 12, 19
- Lysine metabolism: 11, 9
- CoA synthesis: 11, 9
- Propanoate metabolism: 11, 15
- Thiamine metabolism: 11, 8
- Terpenoid backbone biosynthesis: 11, 7
- Glutamate metabolism: 10, 12
- Purine catabolism: 10, 6
- Pyrimidine catabolism: 10, 6
- Glyoxylate and dicarboxylate metabolism: 10, 14
- Tyrosine metabolism: 9, 10
- Fatty acid oxidation: 9, 13
- Alanine and aspartate metabolism: 9, 14
- Heme synthesis: 9, 8
- Benzoate degradation: 8, 13
- Aminosugar metabolism: 8, 9
- Biotin metabolism: 8, 10
- Pentose and glucuronate interconversions: 6, 7
- Unassigned: 6, 9
- beta-Alanine metabolism: 5, 10
- Urea cycle: 5, 5
- Sulfur metabolism: 5, 7
- Fructose and mannose metabolism: 5, 6
- Nitrogen metabolism: 5, 4
- Nucleotide salvage pathway: 4, 3
- Glutathione metabolism: 4, 8
- Bile acid metabolism: 3, 1
- Oxidative phosphorylation: 3, 5
- Galactose metabolism: 3, 5
- Tetrahydrobiopterin metabolism: 3, 2
- Cholesterol metabolism: 3, 2
- Miscellaneous: 3, 6
- Others: 3, 6
- Starch and sucrose metabolism: 3, 3
- Inositol phosphate metabolism: 3, 1
- ROS detoxification: 3, 8
- Methane metabolism: 2, 2
- Nucleotide sugar metabolism: 2, 3
- tRNA Charging: 2, 2
- Bile acid synthesis: 2, 6
- Aminobenzoate degradation: 1, 1
- Ascorbate and aldarate metabolism: 1, 1
- CoA catabolism: 1, 1
- Vitamin A metabolism: 1, 4
- Naphthalene degradation: 1, 2

Biomass reaction biomass283: 0.0030965 10-Formyltetrahydrofolate + 0.0030965 2-Demethylmenaquinone 8 + 0.0030965 5-Methyltetrahydrofolate + 0.0030965 acyl carrier protein + 0.025011 Peptidoglycan polymer (n subunits) + 0.0030965 Adenosylcobalamin + 0.42793 L-alanine + 0.0030965 S-Adenosyl-L-methionine + 0.2467 L-argininium(1+) + 0.20083 L-asparagine + 0.20083 L-aspartate(1-) + 40.1102 ATP + 0.0030965 calcium(2+) + 0.0030965 Chloride + 0.010648 cardiolipin (tetraoctadecanoyl, n-C18:0) + 0.010648 cardiolipin (14-methyl-hexadecanoyl, anteiso-C17) + 0.010648 cardiolipin (15-methyl-hexadecanoyl, iso-C17) + 0.0030965 Coenzyme A + 0.0030965 Co2+ + 0.025011 core oligosaccharide lipid A + 0.084104 CTP + 0.0030965 Cu2+ + 0.076146 L-cysteine + 0.018688 dATP + 0.013356 dCTP + 0.013356 dGTP + DNA replication + 0.018688 dTTP + 0.0030965 Flavin adenine dinucleotide oxidized + 0.0030965 Fe2+ + 0.0030965 Fe3+ + 0.21909 L-glutamine + 0.21909 L-glutamate(1-) + 0.50987 Glycine + 0.0030965 Reduced glutathione + 0.13541 GTP + 35.5403 Water + 0.079264 L-histidine + 0.2418 L-isoleucine + 0.0030965 potassium + 0.37539 L-leucine + 0.28544 L-lysinium(1+) + 0.1278 L-methionine + 0.0030965 magnesium + 0.0030965 Mn2+ + 0.0030965 Menaquinone 8 + 0.0030965 Nicotinamide adenine dinucleotide + 0.0030965 Nicotinamide adenine dinucleotide phosphate + 0.010648 phosphatidylethanolamine (dioctadecanoyl, n-C18:0) + 0.010648 Phosphatidylethanolamine (14-methyl-hexadecanoyl, anteiso-C17) + 0.010648 Phosphatidylethanolamine (15-methyl-hexadecanoyl, iso-C17) + 0.010648 Phosphatidylglycerol (dioctadecanoyl, n-C18:0) + 0.010648 Phosphatidylglycerol (14-methyl-hexadecanoyl, anteiso-C17) + 0.010648 Phosphatidylglycerol (15-methyl-hexadecanoyl, iso-C17) + 0.15452 L-phenylalanine + 0.0030965 Protoheme + 0.18435 L-proline + Protein biosynthesis + 0.0030965 Putrescine + 0.0030965 Pyridoxal 5-phosphate + 0.0030965 Ubiquinone-8 + 0.0030965 Riboflavin + RNA transcription + 0.17946 L-serine + 0.0030965 Siroheme + 0.0030965 sulfate + 0.0030965 Spermidine + 0.0030965 5,6,7,8-Tetrahydrofolate + 0.0030965 Thiamine diphosphate + 0.21107 L-threonine + 0.047202 L-tryptophan + 0.12068 L-tyrosine + 0.025011 Undecaprenyl diphosphate + 0.090832 UTP + 0.35223 L-valine + 0.0030965 Zinc => 0.025011 Peptidoglycan polymer (n-1 subunits) + 40 ADP + 0.0030965 apoprotein + Produced biomass + 0.0030965 Cobinamide + 0.0030965 5,6-Dimethylbenzimidazole + 40 proton + 39.9969 hydrogenphosphate + 0.48461 Diphosphate